Enterococcus faecium 504 (maitevs/proyecto_redes): Terpenoid backbone biosynthesis
Organism: Enterococcus faecium 504
4 reactions and 5 genes.
The model file names no subsystems; reactions are grouped by the subsystem or pathway that their identifiers have in BiGG, VMH, KEGG or MetaCyc, so a group may be only a fragment of its pathway.

1. All-trans-Heptaprenyltransferase
   All-trans-Heptaprenyl diphosphate + Isopentenyl diphosphate => All-trans-Octaprenyl diphosphate + Diphosphate  (cytosol)

2. Dimethylallyl-diphosphate:leachianone-G 2-dimethylallyltransferase
   Dimethylallyl diphosphate + Leachianone G <=> Diphosphate + Sophoraflavanone G + H+  (cytosol)
   Genes: HMPREF1347_RS14865

3. S-prenyl-L-cysteine:oxygen oxidoreductase
   H2O + O2 + Prenyl-L-cysteine => Hydrogen peroxide + L-cysteine + Prenal + H+  (cytosol)
   Genes: msrA or WP_002338584.1 or msrA

4. Dimethylallyl-diphosphate:naringenin 8-dimethylallyltransferase
   Dimethylallyl diphosphate + Naringenin <=> Diphosphate + Flavaprenin + H+  (cytosol)
   Genes: menA or HMPREF1347_RS11790

Genes: HMPREF1347_RS14865, msrA, WP_002338584.1, menA, HMPREF1347_RS11790